A KEGG organism pathway
Organism: Streptococcus pyogenes MGAS6180 (serotype M28) (Prokaryotes > Bacteria > Bacilli > Streptococcus)
Derived from the reference map by orthology, which does not show that the pathway is active here.

Reaction sequence 1:
1. D-Glucose 1-phosphate => dTDP-glucose. dTTP + D-Glucose 1-phosphate <=> Diphosphate + dTDP-glucose (R02328, EC 2.7.7.24). Catalysed by glucose-1-phosphate thymidylyltransferase: cpsFO (M28_Spy0714).
2. dTDP-glucose => dTDP-4-oxo-6-deoxy-D-glucose. dTDP-glucose <=> dTDP-4-oxo-6-deoxy-D-glucose + H2O (R06513, EC 4.2.1.46). Catalysed by dTDP-glucose 4,6-dehydratase: cpsFQ (M28_Spy0716).
3. dTDP-4-oxo-6-deoxy-D-glucose <=> dTDP-4-dehydro-beta-L-rhamnose (R06514, EC 5.1.3.13). Catalysed by dTDP-4-dehydrorhamnose 3,5-epimerase: cpsFP (M28_Spy0715).
4. dTDP-4-dehydro-beta-L-rhamnose => dTDP-L-rhamnose. dTDP-L-rhamnose + NADP+ <=> dTDP-4-dehydro-beta-L-rhamnose + NADPH + H+ (R02777, EC 1.1.1.133). Catalysed by dTDP-4-dehydrorhamnose reductase: rmlD (M28_Spy0581).

Further reactions:
  UDP-glucose => UDP-glucuronate. UDP-glucose + H2O + 2 NAD+ <=> UDP-glucuronate + 2 NADH + 2 H+ (R00286, EC 1.1.1.22). Catalysed by UDPglucose 6-dehydrogenase: M28_Spy0437, hasB (M28_Spy1885).
  N-Acetylneuraminate => N-Acetyl-D-mannosamine. N-Acetylneuraminate <=> N-Acetyl-D-mannosamine + Pyruvate (R01811, EC 4.1.3.3). Catalysed by N-acetylneuraminate lyase: nanH (M28_Spy0211).
  D-Glucose 1-phosphate <=> UDP-glucose. UTP + D-Glucose 1-phosphate <=> Diphosphate + UDP-glucose (R00289, EC 2.7.7.9). Catalysed by UTP--glucose-1-phosphate uridylyltransferase: hasC.2 (M28_Spy0187), hasC (M28_Spy1886).
  N-Acetyl-alpha-D-glucosamine 1-phosphate => UDP-N-acetyl-alpha-D-glucosamine. UTP + N-Acetyl-alpha-D-glucosamine 1-phosphate <=> Diphosphate + UDP-N-acetyl-alpha-D-glucosamine (R00416, EC 2.7.7.23). Catalysed by bifunctional UDP-N-acetylglucosamine pyrophosphorylase / glucosamine-1-phosphate N-acetyltransferase: gcaD (M28_Spy0351).

Compounds on the reference map, across all species:
UDP-glucose; UDP-N-acetyl-alpha-D-glucosamine; UDP-alpha-D-galactose; D-Fructose 6-phosphate; GDP-mannose; D-Glucose 1-phosphate; CMP-N-acetylneuraminate; UDP-glucuronate; UDP-N-acetyl-D-galactosamine; N-Acetylneuraminate; D-Mannose 6-phosphate; GDP-L-fucose; CDP-glucose; UDP-D-galacturonate; D-Mannose 1-phosphate; N-Acetyl-D-mannosamine; dTDP-4-dehydro-beta-L-rhamnose; dTDP-glucose; UDP-N-acetyl-D-mannosamine; CDP-4-dehydro-6-deoxy-D-glucose; GDP-4-dehydro-6-deoxy-D-mannose; CDP-abequose; UDP-L-iduronate; GDP-6-deoxy-D-talose; GDP-6-deoxy-D-mannose; dTDP-6-deoxy-beta-L-talose; dTDP-L-rhamnose; CDP-3,6-dideoxy-D-glucose; CDP-3,6-dideoxy-D-mannose; UDP-alpha-D-galactofuranose; dTDP-4-amino-4,6-dideoxy-D-glucose; CDP-4-dehydro-3,6-dideoxy-D-glucose; dTDP-4-amino-4,6-dideoxy-D-galactose; N-Acetyl-alpha-D-glucosamine 1-phosphate; UDP-N-acetyl-2-amino-2-deoxy-D-glucuronate; UDP-2-acetamido-4-dehydro-2,6-dideoxyglucose; UDP-2-acetamido-4-amino-2,4,6-trideoxy-alpha-D-glucose; dTDP-4-acetamido-4,6-dideoxy-D-glucose; UDP-N-acetyl-D-mannosaminouronate; dTDP-D-fucose; dTDP-4-oxo-6-deoxy-D-glucose; dTDP-3-oxo-6-deoxy-D-glucose; dTDP-3-amino-3,6-dideoxy-D-glucose; UDP-N-acetyl-D-galactosaminuronic acid; CDP-4-dehydro-3,6-dideoxy-D-glucose epimer; CDP-ascarylose; UDP-2,3-diacetamido-2,3-dideoxy-alpha-D-glucuronate; UDP-2,3-diacetamido-2,3-dideoxy-alpha-D-mannuronate; UDP-2-acetamido-2,6-dideoxy-beta-L-arabino-hexos-4-ulose; dTDP-3-amino-3,6-dideoxy-alpha-D-galactopyranose; dTDP-3-dehydro-6-deoxy-alpha-D-galactopyranose; UDP-4-amino-4,6-dideoxy-N-acetyl-beta-L-altrosamine; UDP-2,4-bis(acetamido)-2,4,6-trideoxy-beta-L-altropyranose; 2,4-Bis(acetamido)-2,4,6-trideoxy-beta-L-altropyranose; Pseudaminic acid; CMP-pseudaminic acid; dTDP-3-acetamido-3,6-dideoxy-alpha-D-galactopyranose; UDP-2-acetamido-3-amino-2,3-dideoxy-alpha-D-glucuronate; UDP-2-acetamido-2-deoxy-alpha-D-ribo-hex-3-uluronate; dTDP-4-acetamido-4,6-dideoxy-alpha-D-galactose; GDP-4-dehydro-3,6-dideoxy-alpha-D-mannose; GDP-beta-L-colitose; GDP-4-amino-4,6-dideoxy-alpha-D-mannose; GDP-4-acetamido-4,6-dideoxy-alpha-D-mannose; dTDP-alpha-D-fucofuranose; UDP-2-acetamido-2,6-dideoxy-beta-L-talose; UDP-2-acetamido-2,6-dideoxy-beta-L-lyxo-4-hexulose; UDP-N-acetyl-beta-L-fucosamine; UDP-2-acetamido-2-deoxy-alpha-D-galacturonamide; UDP-2,3-dideoxy-2-acetamido-3-acetamidino-alpha-D-mannuronic acid; UDP-2-acetamido-4-(D-alanylamino)-2,4,6-trideoxy-alpha-D-glucopyranose; UDP-2-acetamido-4-(D-alanylamino)-2,4,6-trideoxy-alpha-D-mannopyranose; 2-Acetamido-4-(D-alanylamino)-2,4,6-trideoxy-D-mannopyranose; 5-N-Acetyl-7-N-(D-alanyl)-legionaminic acid; CMP-5-N-acetyl-7-N-(D-alanyl)-legionaminic acid; UDP-2,4-diacetamido-2,4,6-trideoxy-beta-L-idose; UDP-2,4-diacetamido-2,4,6-trideoxy-beta-L-gulose; 2,4-Diacetamido-2,4,6-trideoxy-beta-L-gulose; 5,7-Diacetamido-3,5,7,9-tetradeoxy-L-glycero-D-galacto-non-2-ulosonic acid; CMP-5,7-diacetamido-3,5,7,9-tetradeoxy-L-glycero-D-galacto-non-2-ulosonic acid; dTDP-3-acetamido-3,6-dideoxy-alpha-D-glucose; UDP-2-acetamido-2,6-dideoxy-beta-L-mannose; UDP-2-acetamido-2,6-dideoxy-beta-L-glucose; UDP-2-acetamido-2,6-dideoxy-alpha-D-galactose; UDP-2-acetamido-2,6-dideoxy-alpha-D-glucose; UDP-2,6-dideoxy-2-acetamidino-beta-L-galactose; UDP-4-amino-4,6-dideoxy-N-acetyl-beta-L-idosamine; GDP-N-formyl-alpha-D-perosamine; UDP-2-acetamido-4-amino-2,4,6-trideoxy-D-galactose; UDP-2-acetamido-2-deoxy-L-altruronic acid

The pathway described above: O-Antigen nucleotide sugar biosynthesis - Streptococcus pyogenes MGAS6180 (serotype M28)
KEGG pathway spb00541
Class: Metabolism > Glycan biosynthesis and metabolism

The O-antigen is a repetitive glycan polymer with a repeat unit of two to six sugar residues, and comprises the outermost and immunogenic domain of the lipopolysaccharide (map00540). Most of the sugar residues are derived from nucleotide sugars and the genes for their biosynthesis seem to be well conserved among Gram-negative bacterial species. They include UDP-sugars synthesized from Glc-1P via UDP-Glc or from GlcNAc-1P via UDP-GlcNAc, GDP-sugars synthesized from Fru-6P via GDP-Man, and dTDP-sugars and CDP-sugars synthesized from Glc-1P via dTDP-Glc and CDP-Glc, respectively. CMP-sugars are also synthesized from UDP-GlcNAc. The O-antigen nucleotide sugar biosynthesis genes often form gene clusters with glycosyltransferase genes and other processing genes such as for translocation and polymerization.

Modules complete in this genome:
  dTDP-L-Rha biosynthesis, Glc-1P => dTDP-L-Rha (M00793)

Related pathways:
  Amino sugar and nucleotide sugar metabolism
